Terpenoid backbone biosynthesis in Veillonella parvula ATCC 17745
Subsystem of AGORA2 Veillonella parvula ATCC 17745, a genome-scale metabolic model of Veillonella parvula ATCC 17745, version 2.01. It holds 16 reactions and 15 genes.

- Glyceraldehyde 3-phosphate + H+ + Pyruvate -> CO2 + 1-deoxy-D-xylulose 5-phosphate in the cytosol. 1-deoxy-D-xylulose 5-phosphate synthase (EC 4.1.3.37), no gene assigned.
- 1-deoxy-D-xylulose 5-phosphate + H+ + NADPH <-> 2-C-methyl-D-erythritol 4-phosphate + NADP+ in the cytosol. 1-deoxy-D-xylulose reductoisomerase, reversible (EC 1.1.1.267), encoded by HMPREF1035_RS07370 or WP_004695700.1.
- 2-C-methyl-D-erythritol 4-phosphate + CTP + H+ -> 4-(cytidine 5-diphospho)-2-C-methyl-D-erythritol + Diphosphate in the cytosol. 2-C-methyl-D-erythritol 4-phosphate cytidylyltransferase (EC 2.7.7.60), encoded by HMPREF1035_RS08135 or WP_004693387.1 or WP_004692915.1 or HMPREF1035_RS00090 or HMPREF1035_RS01460 or WP_004693390.1.
- 4-(cytidine 5-diphospho)-2-C-methyl-D-erythritol + ATP -> 2-phospho-4-(cytidine 5-diphospho)-2-C-methyl-D-erythritol + ADP + H+ in the cytosol. 4-(cytidine 5-diphospho)-2-C-methyl-D-erythritol kinase (EC 2.7.1.148), encoded by HMPREF1035_RS05680.
- 2-phospho-4-(cytidine 5-diphospho)-2-C-methyl-D-erythritol -> 2-C-methyl-D-erythritol 2,4-cyclodiphosphate + CMP in the cytosol. 2-C-methyl-D-erythritol 2,4-cyclodiphosphate synthase (EC 4.6.1.12), encoded by HMPREF1035_RS08135.
- 2-C-methyl-D-erythritol 2,4-cyclodiphosphate + NADH -> 1-hydroxy-2-methyl-2-(E)-butenyl 4-diphosphate + H2O + NAD+ in the cytosol. 2C-methyl-D-erythritol 2,4 cyclodiphosphate dehydratase (EC 1.17.7.1), encoded by HMPREF1035_RS07380.
- 1-hydroxy-2-methyl-2-(E)-butenyl 4-diphosphate + H+ + NADH -> Dimethylallyl diphosphate + H2O + NAD+ in the cytosol. 1-hydroxy-2-methyl-2-(E)-butenyl 4-diphosphate reductase (dmpp) (EC 1.17.1.2), encoded by HMPREF1035_RS01045 or WP_004693217.1.
- 1-hydroxy-2-methyl-2-(E)-butenyl 4-diphosphate + H+ + NADPH <-> Dimethylallyl diphosphate + H2O + NADP+ in the cytosol. 4-hydroxy-3-methylbut-2-enyl diphosphate reductase (NADP), reversible (EC 1.17.1.2), encoded by HMPREF1035_RS01045 or WP_004693217.1.
- Dimethylallyl diphosphate + Leachianone G <-> Diphosphate + Sophoraflavanone G in the cytosol. dimethylallyl-diphosphate:leachianone-G 2-dimethylallyltransferase, encoded by HMPREF1035_RS07425.
- Dimethylallyl diphosphate + Naringenin <-> Flavaprenin + Diphosphate in the cytosol. dimethylallyl-diphosphate:naringenin 8-dimethylallyltransferase, encoded by HMPREF1035_RS02035.
- 1-hydroxy-2-methyl-2-(E)-butenyl 4-diphosphate + H+ + NADH -> H2O + Isopentenyl diphosphate + NAD+ in the cytosol. 1-hydroxy-2-methyl-2-(E)-butenyl 4-diphosphate reductase (ipdp) (EC 1.17.1.2), encoded by WP_004693217.1 or HMPREF1035_RS01045.
- 2-trans,6-trans,10-trans-geranylgeranyl diphosphate(3-) + Isopentenyl diphosphate -> all-trans-Pentaprenyl diphosphate + Diphosphate in the cytosol. geranylgeranyltranstransferase (EC 2.5.1.81), encoded by HMPREF1035_RS09380.
- Isopentenyl diphosphate + all-trans-Pentaprenyl diphosphate -> all-trans-Hexaprenyl diphosphate + Diphosphate in the cytosol. trans-pentaprenyltranstransferase (EC 2.5.1.90), encoded by HMPREF1035_RS09380.
- all-trans-Hexaprenyl diphosphate + Isopentenyl diphosphate -> all-trans-Heptaprenyl diphosphate + Diphosphate in the cytosol. trans-hexaprenyltranstransferase (EC 2.5.1.30), encoded by HMPREF1035_RS09380 and unknown gene.
- all-trans-Heptaprenyl diphosphate + Isopentenyl diphosphate -> all-trans-Octaprenyl diphosphate + Diphosphate in the cytosol. all-trans-Heptaprenyltransferase (EC 2.5.1.90), no gene assigned.
- 1-hydroxy-2-methyl-2-(E)-butenyl 4-diphosphate + H+ + NADPH -> H2O + Isopentenyl diphosphate + NADP+ in the cytosol. isopentenyl-diphosphateNAD(P)+ oxidoreductase (EC 1.17.1.2), encoded by HMPREF1035_RS01045 or WP_004693217.1.